One subsystem of GCA_900537995.1 (dienerlab/2026_strain_course), a genome-scale metabolic model of an organism or community that the file does not name: 43 reactions and 2 genes.

reaction | equation | compartment | EC | gene rule | PMID
2,5-dioxopentanoate:NADP+ 5-oxidoreductase | H2O + NADP + 2,5-Dioxopentanoate <-> 2 H+ + NADPH + 2-Oxoglutarate | cytosol | 1.2.1.3 | LR027880_1_784 | -
Acetaldehyde:NAD+ oxidoreductase | H2O + NAD + Acetaldehyde -> 2 H+ + NADH + Acetate | cytosol | 1.2.1.3 | LR027880_1_784 | -
3-aminopropanal:NAD+ oxidoreductase | 2 H+ + NADH + beta-Alanine <-> H2O + NAD + 3-Aminopropanal | cytosol | 1.2.1.3 | LR027880_1_784 | -
D-Glyceraldehyde:NAD+ oxidoreductase | H2O + NAD + D-Glyceraldehyde -> 2 H+ + NADH + Glycerate | cytosol | 1.2.1.3 | LR027880_1_784 | -
4-Aminobutyraldehyde:NAD+ oxidoreductase | H2O + NADP + 4-Aminobutanal -> 2 H+ + NADPH + GABA | cytosol | 1.2.1.3 | LR027880_1_784 | -
Tryptamine:oxygen oxidoreductase(deaminating)(flavin-containing) | H2O + O2 + Tryptamine -> NH3 + H2O2 + Indoleacetaldehyde | cytosol | 1.4.3.4 | LR027880_1_3156 | -
Indole-3-acetaldehyde:NAD+ oxidoreductase | H2O + NAD + Indoleacetaldehyde <-> 2 H+ + NADH + Indoleacetate | cytosol | 1.2.1.3 | LR027880_1_784 | -
Tyramine:oxygen oxidoreductase(deaminating)(flavin-containing) | H2O + O2 + Tyramine -> NH3 + H2O2 + 4-Hydroxyphenylacetaldehyde | cytosol | 1.4.3.4 | LR027880_1_3156 | -
Aminoacetone:oxygen oxidoreductase(deaminating)(flavin-containing) | H2O + O2 + Aminoacetone -> NH3 + H2O2 + 2-Oxopropanal | cytosol | 1.4.3.4 | LR027880_1_3156 | -
ALDEHYDE DEHYDROGENASE | H2O + NAD + 2-Oxopropanal -> 2 H+ + Pyruvate + NADH | cytosol | 1.2.1.3 | LR027880_1_784 | -
4-[(1R)-2-Amino-1-hydroxyethyl]-1,2-benzenediol:oxygen oxidoreductase(deaminating)(flavin-containing) | H2O + O2 + Arterenol -> NH3 + H2O2 + 3,4-Dihydroxymandelaldehyde | cytosol | 1.4.3.4 | LR027880_1_3156 | -
3,4-Dihydroxymandelaldehyde:NAD+ oxidoreductase | H2O + NAD + 3,4-Dihydroxymandelaldehyde <-> 2 H+ + NADH + Dihydroxymandelic acid | cytosol | 1.2.1.3 | LR027880_1_784 | -
4-aminobutanal:NAD+ 1-oxidoreductase | H2O + NAD + 4-Aminobutanal -> 2 H+ + NADH + GABA | cytosol | 1.2.1.3 | LR027880_1_784 | -
Phenethylamine:oxygen oxidoreductase (deaminating) | H2O + O2 + Phenethylamine -> NH3 + H2O2 + alpha-Tolualdehyde | cytosol | 1.4.3.4 | LR027880_1_3156 | -
5-Hydroxytryptamine:oxygen oxidoreductase(deaminating)(flavin-containing) | H2O + O2 + Serotonin -> NH3 + H2O2 + 5-Hydroxyindoleacetaldehyde | cytosol | 1.4.3.4 | LR027880_1_3156 | -
5-Hydroxyindoleacetaldehyde:NAD+ oxidoreductase | H2O + NAD + 5-Hydroxyindoleacetaldehyde <-> 2 H+ + NADH + 5-Hydroxyindoleacetate | cytosol | 1.2.1.3 | LR027880_1_784 | -
4-[(1R)-1-Hydroxy-2-(methylamino)ethyl]-1,2-benzenediol:oxygen oxidoreductase(deaminating)(flavin-containing) | H2O + O2 + L-Adrenaline -> H2O2 + Methanamine + 3,4-Dihydroxymandelaldehyde | cytosol | 1.4.3.4 | LR027880_1_3156 | -
2-Propyn-1-al:NAD+ oxidoreductase | H2O + NAD + 2-Propyn-1-al <-> 2 H+ + NADH + Propynoate | cytosol | 1.2.1.3 | LR027880_1_784 | -
D-Glucuronolactone:NAD+ oxidoreductase | 2 H2O + NAD + Glucurone -> 3 H+ + NADH + D-Glucarate | cytosol | 1.2.1.3 | LR027880_1_784 | -
4-Trimethylammoniobutanal:NAD+ 1-oxidoreductase | H2O + NAD + 4-Trimethylammoniobutanal <-> 2 H+ + NADH + gamma-butyrobetaine | cytosol | 1.2.1.3 | LR027880_1_784 | -
(S)-Methylmalonate semialdehyde:NAD+ oxidoreductase | H2O + NAD + 3-Oxo-2-methylpropanoate <-> 2 H+ + NADH + Methylmalonate | cytosol | 1.2.1.3 | LR027880_1_784 | -
N-Acetylputrescine:oxygen oxidoreductase(deaminating)(flavin-containing) | H2O + O2 + N-Acetylputrescine -> NH3 + H2O2 + N4-Acetylaminobutanal | cytosol | 1.4.3.4 | LR027880_1_3156 | -
N4-Acetylaminobutanal:NAD+ oxidoreductase | H2O + NAD + N4-Acetylaminobutanal <-> 2 H+ + NADH + 4-Acetamidobutanoate | cytosol | 1.2.1.3 | LR027880_1_784 | -
Imidazole acetaldehyde:NAD+ oxidoreductase | H2O + NAD + Imidazole acetaldehyde <-> 2 H+ + NADH + 4-Imidazoleacetate | cytosol | 1.2.1.3 | LR027880_1_784 | -
4-(2-Aminoethyl)-1,2-benzenediol:oxygen oxidoreductase(deaminating)(flavin-containing) | H2O + O2 + Dopamine -> NH3 + H2O2 + Protocatechuatealdehyde | cytosol | 1.4.3.4 | LR027880_1_3156 | -
3,4-Dihydroxyphenylacetaldehyde:NAD+ oxidoreductase | H2O + NAD + Protocatechuatealdehyde <-> 2 H+ + NADH + Homoprotocatechuate | cytosol | 1.2.1.3 | LR027880_1_784 | -
3alpha,7alpha-Dihydroxy-5beta-cholestan-26-al:NAD+ oxidoreductase | H2O + NAD + 3alpha,7alpha-Dihydroxy-5beta-cholestan-26-al <-> 2 H+ + NADH + 3alpha,7alpha-Dihydroxy-5beta-cholestanate | cytosol | 1.2.1.3 | LR027880_1_784 | -
N-Methylhistamine:oxygen oxidoreductase (deaminating) (copper-containing) | H2O + O2 + 3-Methylhistamine -> NH3 + H2O2 + Methylimidazoleacetaldehyde | cytosol | 1.4.3.4 | LR027880_1_3156 | -
3-Methoxytyramine:oxygen oxidoreductase (deaminating) (copper-containing) | H2O + O2 + 3-Methoxytyramine -> NH3 + H2O2 + 3-Methoxy-4-hydroxyphenylacetaldehyde | cytosol | 1.4.3.4 | LR027880_1_3156 | -
L-Normetanephrine:oxygen oxidoreductase (deaminating) (copper-containing) | H2O + O2 + L-Normetanephrine -> NH3 + H2O2 + 3-Methoxy-4-hydroxyphenylglycolaldehyde | cytosol | 1.4.3.4 | LR027880_1_3156 | -
3-Methoxy-4-hydroxyphenylglycolaldehyde:NAD+ oxidoreductase | H2O + NAD + 3-Methoxy-4-hydroxyphenylglycolaldehyde <-> 2 H+ + NADH + Vanillylmandelic acid | cytosol | 1.2.1.3 | LR027880_1_784 | -
L-Metanephrine:oxygen oxidoreductase (deaminating) (flavin-containing) | H2O + O2 + L-Metanephrine -> H2O2 + Methanamine + 3-Methoxy-4-hydroxyphenylglycolaldehyde | cytosol | 1.4.3.4 | LR027880_1_3156 | -
3-Hydroxykynurenamine:oxygen oxidoreductase(deaminating)(flavin-containing) | O2 + 3-Hydroxykynurenamine -> NH3 + H2O2 + Quinoline-4,8-diol | cytosol | 1.4.3.4 | LR027880_1_3156 | -
5-Hydroxykynurenamine:oxygen oxidoreductase(deaminating)(flavin-containing) | O2 + 5-Hydroxykynurenamine -> NH3 + H2O2 + Quinoline-4,6-diol | cytosol | 1.4.3.4 | LR027880_1_3156 | -
Chloroacetaldehyde:NAD+ oxidoreductase | H2O + NAD + 2-Chloroethanal <-> 2 H+ + NADH + Chloroacetic acid | cytosol | 1.2.1.3 | LR027880_1_784 | -
Aldehyde:NAD+ oxidoreductase | H2O + NAD + Perillaldehyde <-> 2 H+ + NADH + Perillic acid | cytosol | 1.2.1.3 | LR027880_1_784 | -
1-octanal dehydrogenase (NAD+) | H2O + NAD + octanal <-> 2 H+ + NADH + octanoate | cytosol | 1.2.1.3 | LR027880_1_784 | -
fatty aldehyde dehydrogenase | H2O + NAD + 1-Octanal <-> 2 H+ + NADH + octanoate | cytosol | 1.2.1.3 | LR027880_1_784 | -
didemethylcitalopram:oxygen oxidoreductase(deaminating)(flavin-containing) | H2O + O2 + Didemethylcitalopram -> NH3 + H2O2 + Citalopram aldehyde | cytosol | 1.4.3.4 | LR027880_1_3156 | -
Citalopram:oxygen oxidoreductase(deaminating)(flavin-containing) | H2O + O2 + Citalopram -> H2O2 + Citalopram aldehyde + (CH3)2NH | cytosol | 1.4.3.4 | LR027880_1_3156 | -
Demethylcitalopram:oxygen oxidoreductase(deaminating)(flavin-containing) | H2O + O2 + Demethylcitalopram -> H2O2 + Methanamine + Citalopram aldehyde | cytosol | 1.4.3.4 | LR027880_1_3156 | -
aldehyde dehydrogenase, putative / antiquitin, putative | H2O + NADP + Acetaldehyde -> 2 H+ + NADPH + Acetate | cytosol | 1.2.1.3 | LR027880_1_784 | -
3-Butyn-1-al:NAD+ oxidoreductase | H2O + NAD + 3-Butyn-1-al <-> 2 H+ + NADH + 3-Butynoate | cytosol | 1.2.1.3 | LR027880_1_784 | -

Subsystem: aromatic biogenic amine degradation (bacteria)